histamine degradation in an organism or community that the file does not name
Subsystem of filtered-Reactions.tbl (DriesClose/Validation-PaRMMoSaHN), a genome-scale metabolic model of an organism or community that the file does not name. It holds 24 reactions and 1 gene.

1. 2,5-dioxopentanoate:NADP+ 5-oxidoreductase, EC 1.2.1.3, 1.1.1.70
   H2O + NADP + 2,5-Dioxopentanoate ⇌ 2 H+ + 2-Oxoglutarate + NADPH  (cytosol)
   Genes: HFBJIN_10130

2. Acetaldehyde:NAD+ oxidoreductase, EC 1.2.1.3, 1.1.1.70
   H2O + NAD + Acetaldehyde → 2 H+ + NADH + Acetate  (cytosol)
   Genes: HFBJIN_10130

3. 3-aminopropanal:NAD+ oxidoreductase, EC 1.2.1.3, 1.1.1.70
   2 H+ + NADH + beta-Alanine ⇌ H2O + NAD + 3-Aminopropanal  (cytosol)
   Genes: HFBJIN_10130

4. D-Glyceraldehyde:NAD+ oxidoreductase, EC 1.2.1.3, 1.1.1.70
   H2O + NAD + D-Glyceraldehyde → 2 H+ + NADH + Glycerate  (cytosol)
   Genes: HFBJIN_10130

5. 4-Aminobutyraldehyde:NAD+ oxidoreductase, EC 1.2.1.3, 1.1.1.70
   H2O + NADP + 4-Aminobutanal → 2 H+ + NADPH + GABA  (cytosol)
   Genes: HFBJIN_10130

6. 4-aminobutanal:NAD+ 1-oxidoreductase, EC 1.2.1.3, 1.1.1.70
   H2O + NAD + 4-Aminobutanal → 2 H+ + NADH + GABA  (cytosol)
   Genes: HFBJIN_10130

7. Indole-3-acetaldehyde:NAD+ oxidoreductase, EC 1.2.1.3, 1.1.1.70
   H2O + NAD + Indoleacetaldehyde ⇌ 2 H+ + NADH + Indoleacetate  (cytosol)
   Genes: HFBJIN_10130

8. 2-Propyn-1-al:NAD+ oxidoreductase, EC 1.2.1.3, 1.1.1.70
   H2O + NAD + 2-Propyn-1-al ⇌ 2 H+ + NADH + Propynoate  (cytosol)
   Genes: HFBJIN_10130

9. D-Glucuronolactone:NAD+ oxidoreductase, EC 1.2.1.3, 1.1.1.70
   2 H2O + NAD + Glucurone → 3 H+ + NADH + D-Glucarate  (cytosol)
   Genes: HFBJIN_10130

10. 4-Trimethylammoniobutanal:NAD+ 1-oxidoreductase, EC 1.2.1.3, 1.1.1.70
   H2O + NAD + 4-Trimethylammoniobutanal ⇌ 2 H+ + NADH + gamma-butyrobetaine  (cytosol)
   Genes: HFBJIN_10130

11. 3,4-Dihydroxyphenylacetaldehyde:NAD+ oxidoreductase, EC 1.2.1.3, 1.1.1.70
   H2O + NAD + Protocatechuatealdehyde ⇌ 2 H+ + NADH + Homoprotocatechuate  (cytosol)
   Genes: HFBJIN_10130

12. (S)-Methylmalonate semialdehyde:NAD+ oxidoreductase, EC 1.2.1.3, 1.1.1.70
   H2O + NAD + 3-Oxo-2-methylpropanoate ⇌ 2 H+ + NADH + Methylmalonate  (cytosol)
   Genes: HFBJIN_10130

13. Imidazole acetaldehyde:NAD+ oxidoreductase, EC 1.2.1.3, 1.1.1.70
   H2O + NAD + Imidazole acetaldehyde ⇌ 2 H+ + NADH + 4-Imidazoleacetate  (cytosol)
   Genes: HFBJIN_10130

14. 3alpha,7alpha-Dihydroxy-5beta-cholestan-26-al:NAD+ oxidoreductase, EC 1.2.1.3, 1.1.1.70
   H2O + NAD + 3alpha,7alpha-Dihydroxy-5beta-cholestan-26-al ⇌ 2 H+ + NADH + 3alpha,7alpha-Dihydroxy-5beta-cholestanate  (cytosol)
   Genes: HFBJIN_10130

15. 3,4-Dihydroxymandelaldehyde:NAD+ oxidoreductase, EC 1.2.1.3, 1.1.1.70
   H2O + NAD + 3,4-Dihydroxymandelaldehyde ⇌ 2 H+ + NADH + Dihydroxymandelic acid  (cytosol)
   Genes: HFBJIN_10130

16. 3-Methoxy-4-hydroxyphenylglycolaldehyde:NAD+ oxidoreductase, EC 1.2.1.3, 1.1.1.70
   H2O + NAD + 3-Methoxy-4-hydroxyphenylglycolaldehyde ⇌ 2 H+ + NADH + Vanillylmandelic acid  (cytosol)
   Genes: HFBJIN_10130

17. 5-Hydroxyindoleacetaldehyde:NAD+ oxidoreductase, EC 1.2.1.3, 1.1.1.70
   H2O + NAD + 5-Hydroxyindoleacetaldehyde ⇌ 2 H+ + NADH + 5-Hydroxyindoleacetate  (cytosol)
   Genes: HFBJIN_10130

18. N4-Acetylaminobutanal:NAD+ oxidoreductase, EC 1.2.1.3, 1.1.1.70
   H2O + NAD + N4-Acetylaminobutanal ⇌ 2 H+ + NADH + 4-Acetamidobutanoate  (cytosol)
   Genes: HFBJIN_10130

19. Chloroacetaldehyde:NAD+ oxidoreductase, EC 1.2.1.3, 1.1.1.70
   H2O + NAD + 2-Chloroethanal ⇌ 2 H+ + NADH + Chloroacetic acid  (cytosol)
   Genes: HFBJIN_10130

20. Aldehyde:NAD+ oxidoreductase, EC 1.2.1.3, 1.1.1.70
   H2O + NAD + Perillaldehyde ⇌ 2 H+ + NADH + Perillic acid  (cytosol)
   Genes: HFBJIN_10130

21. 1-octanal dehydrogenase (NAD+), EC 1.2.1.3, 1.1.1.70
   H2O + NAD + octanal ⇌ 2 H+ + NADH + octanoate  (cytosol)
   Genes: HFBJIN_10130

22. aldehyde dehydrogenase, putative / antiquitin, putative, EC 1.2.1.3, 1.1.1.70
   H2O + NADP + Acetaldehyde → 2 H+ + NADPH + Acetate  (cytosol)
   Genes: HFBJIN_10130

23. 3-Butyn-1-al:NAD+ oxidoreductase, EC 1.2.1.3, 1.1.1.70
   H2O + NAD + 3-Butyn-1-al ⇌ 2 H+ + NADH + 3-Butynoate  (cytosol)
   Genes: HFBJIN_10130

24. ALDEHYDE DEHYDROGENASE, EC 1.2.1.3, 1.1.1.70
   H2O + NAD + 2-Oxopropanal → 2 H+ + Pyruvate + NADH  (cytosol)
   Genes: HFBJIN_10130